One carbon pool by folate in Thermotoga maritima MSB8
Subsystem of bigg_iLJ478-sbml3 (dengxiao01/model_contorl), a genome-scale metabolic model of Thermotoga maritima MSB8. It holds 3 reactions and 3 genes.
The model file names no subsystems; reactions are grouped by the subsystem or pathway that their identifiers have in BiGG, VMH, KEGG or MetaCyc, so a group may be only a fragment of its pathway.

1. mnxr145716c3, EC 1.5.1.20, 1.5.1.54
   NADH + (6R)-5,10-methylene-5,6,7,8-tetrahydrofolate + H(+) <-> (6S)-5-methyl-5,6,7,8-tetrahydrofolate + NAD(+)  (cytoplasm)
   Genes: TM_0270

2. mnxr165700c3, EC 2.1.2.2
   (6S)-10-formyltetrahydrofolate + N(1)-(5-phospho-beta-D-ribosyl)glycinamide -> N(2)-formyl-N(1)-(5-phospho-beta-D-ribosyl)glycinamide + (6S)-5,6,7,8-tetrahydrofolate + H(+)  (cytoplasm)
   Genes: purN;TM_1248

3. mnxr192430c3, EC 4.3.1.4
   5-Formiminotetrahydrofolic acid <-> 5,10-methenyltetrahydrofolate + NH4(+)  (cytoplasm)
   Genes: TM_1560